One subsystem of AGORA2 Enterococcus faecalis ATCC 29212, a genome-scale metabolic model of Enterococcus faecalis ATCC 29212, version 2.01: 9 reactions and 17 genes.

reaction | equation | compartment | EC | gene rule | PMID
D-Glutamate hydro-lyase (cyclizing) | D-Glutamate <=> 5-Oxo-D-proline + Water | cytosol | - | BQ6123_RS02250 or WP_010713402.1 | -
glutamate racemase | D-Glutamate <=> L-glutamate | cytosol | 5.1.1.3 | 1201292.3.79.peg or 1201292.3.80.peg | -
L-Alanine Transaminase | 2-Oxoglutarate + L-alanine <=> L-glutamate + Pyruvate | cytosol | 2.6.1.2 | 1201292.3.2495.peg | -
ATP:L-glutamate 1-phosphotransferase | ATP + L-glutamate + proton <=> ADP + L-Glutamyl 1-phosphate | cytosol | - | WP_002357094.1 or BQ6123_RS04000 | -
Glutamine Synthetase | ATP + L-glutamate + Ammonium => ADP + L-glutamine + proton + hydrogenphosphate | cytosol | 6.3.1.2 | 1201292.3.879_18.peg | -
L-Glutamate:NADP+ oxidoreductase (transaminating) | 2 L-glutamate + Nicotinamide adenine dinucleotide phosphate <=> 2-Oxoglutarate + L-glutamine + proton + Nicotinamide adenine dinucleotide phosphate - reduced | cytosol | 1.4.1.13 | unknown gene and (BQ6123_RS08810 or BQ6123_RS08915) | -
glutamate dehydrogenase (NADP) | L-glutamate + Water + Nicotinamide adenine dinucleotide phosphate <=> 2-Oxoglutarate + proton + Nicotinamide adenine dinucleotide phosphate - reduced + Ammonium | cytosol | 1.4.1.4 | 1201292.3.2593_8.peg | -
glutamate synthase (NADH2) | 2-Oxoglutarate + L-glutamine + proton + Nicotinamide adenine dinucleotide - reduced => 2 L-glutamate + Nicotinamide adenine dinucleotide | cytosol | 1.4.1.13 | 1201292.3.3311_2.peg or 1201292.3.3312_2.peg or 1201292.3.3313_2.peg or 1201292.3.3339_2.peg or 1201292.3.3340_2.peg or 1201292.3.3341_2.peg | -
1-pyrroline-5-carboxylate dehydrogenase | 1-Pyrroline-5-carboxylate + 2 Water + Nicotinamide adenine dinucleotide => L-glutamate + proton + Nicotinamide adenine dinucleotide - reduced | cytosol | 1.5.1.12 | - | -

Subsystem: Glutamate metabolism